Aminosugar metabolism in Streptococcus mutans NFSM2
Subsystem of AGORA2 Streptococcus mutans NFSM2, a genome-scale metabolic model of Streptococcus mutans NFSM2, version 2.01. It holds 14 reactions and 19 genes.

reaction | equation | compartment | EC | gene rule | PMID
ACGAMK: N-Acetylglucosamine Kinase | N-acetyl-D-glucosamine + ATP -> N-acetyl-D-glucosamine 6-phosphate(2-) + ADP + H+ | cytosol | 2.7.1.59 | - | -
ACGAMPM: Phosphoacetylglucosamine Mutase | N-acetyl-D-glucosamine 6-phosphate(2-) <-> N-Acetyl-D-glucosamine 1-phosphate | cytosol | 5.4.2.3 | WP_002279728.1 or SMU52_RS04260 | -
UAGDP: UDP-N-Acetylglucosamine Diphosphorylase | N-Acetyl-D-glucosamine 1-phosphate + H+ + UTP -> Diphosphate + UDP-N-acetyl-alpha-D-glucosamine(2-) | cytosol | 2.7.7.23 | 857141.3.693_5_4.peg | -
UAG2E: UDP-N-acetylglucosamine 2-epimerase | UDP-N-acetyl-alpha-D-glucosamine(2-) <-> UDP-N-acetyl-D-mannosamine | cytosol | 5.1.3.14 | SMU52_RS08215 or wecB | -
UACMAMAT: beta-1,4-N-acetylmannosaminyltransferase | UDP-N-acetyl-D-mannosamine + Undecaprenyl diphospho N-acetyl-glucosamine <-> N-Acetyl-beta-D-mannosaminyl-1,4-N-acetyl-D- glucosaminyldiphosphoundecaprenol + H+ + UDP | cytosol | 2.4.1.187 | - | -
UAG2EMA: UDP-N-acetyl-D-glucosamine 2-epimerase (Hydrolysis) | H2O + UDP-N-acetyl-alpha-D-glucosamine(2-) <-> N-acetyl-D-mannosamine + H+ + UDP | cytosol | 3.2.1.183, 5.1.3.14, 5.1.3.7 | SMU52_RS08215 or wecB | -
ACNAMS: N-acetylneuraminate synthase | N-acetyl-D-mannosamine + H2O + Phosphoenolpyruvate -> N-acetylneuraminate + phosphate | cytosol | 2.5.1.56, 4.1.3.19 | WP_002279827.1 | -
UAG4E: UDP-N-Acetylglucosamine 4-Epimerase | UDP-N-acetyl-alpha-D-glucosamine(2-) <-> UDP-N-acetyl-D-galactosamine(2-) | cytosol | 5.1.3.7 | SMU52_RS01305 or WP_002262881.1 or WP_002279589.1 or SMU52_RS08990 | -
UAGCVT_r: UDP-N-acetylglucosamine 1-carboxyvinyltransferase (EC 2.5.1.7) | Phosphoenolpyruvate + UDP-N-acetyl-alpha-D-glucosamine(2-) <-> phosphate + UDP-N-acetyl-3-O-(1-carboxyvinyl)-D-glucosamine | cytosol | 2.5.1.7 | SMU52_RS01335 or SMU52_RS03475 or WP_002273074.1 or WP_002262980.1 | -
AGDC: N-Acetylglucosamine-6-Phosphate Deacetylase | N-acetyl-D-glucosamine 6-phosphate(2-) + H2O -> Acetate + D-Glucosamine 6-phosphate | cytosol | 3.5.1.25 | SMU52_RS00425 or WP_011074509.1 | -
G6PDA: Glucosamine-6-Phosphate Deaminase | D-Glucosamine 6-phosphate + H2O -> D-Fructose 6-phosphate + Ammonium | cytosol | 3.5.99.6 | nagB or SMU52_RS04650 | -
GF6PTA: Glutamine-Fructose-6-Phosphate Transaminase | D-Fructose 6-phosphate + L-glutamine -> D-Glucosamine 6-phosphate + L-glutamate | cytosol | 2.6.1.16 | 857141.3.894.peg | -
ACNAM9PL: N-Acetylneuraminate 9-Phosphate Pyruvate-Lyase (Pyruvate-Phosphorylating) | N-acetyl-D-mannosamine 6-phosphate(2-) + H2O + Phosphoenolpyruvate -> N-Acetylneuraminate 9-phosphate + phosphate | cytosol | 2.5.1.57 | WP_002279827.1 | -
G4E: UDPglucosamine 4-epimerase | UDP-glucosamine <-> UDP-galactosamine | cytosol | - | SMU52_RS01305 or WP_002262881.1 or SMU52_RS08990 or WP_002279589.1 | -